One subsystem of S83_minglc_871_04-11-2021 (andreas-wagner-uzh/community-assembly-2022), a genome-scale metabolic model of an organism or community that the file does not name: 8 reactions.
The model file names no subsystems; reactions are grouped by the subsystem or pathway that their identifiers have in BiGG, VMH, KEGG or MetaCyc, so a group may be only a fragment of its pathway.

1. 7-methylxanthosine ribohydrolase
   H2O + 7-Methylxanthosine -> H+ + rib-D + 7-Methylxanthine  (cytosol)

2. rxn07712
   S-Adenosyl-L-methionine + 7-Methylxanthine -> S-Adenosyl-homocysteine + Paraxanthine  (cytosol)

3. S-adenosyl-L-methionine:1,7-dimethylxanthine N3-methyltransferase
   S-Adenosyl-L-methionine + Paraxanthine -> S-Adenosyl-homocysteine + Caffeine  (cytosol)

4. rxn07744
   NADH + O2 + H+ + Caffeine -> H2O + NAD + Formaldehyde + Paraxanthine  (cytosol)

5. rxn07750
   NADPH + O2 + H+ + Paraxanthine -> H2O + NADP + Formaldehyde + 1-Methylxanthine  (cytosol)

6. rxn07761
   NADH + O2 + H+ + Caffeine -> H2O + NAD + Formaldehyde + Theophylline  (cytosol)

7. rxn07766
   NADPH + O2 + H+ + Theophylline -> H2O + NADP + Formaldehyde + 1-Methylxanthine  (cytosol)

8. rxn07763
   NADH + O2 + H+ + Theophylline -> H2O + NAD + Formaldehyde + 3-Methylxanthine  (cytosol)

Subsystem: Caffeine metabolism